Amino sugar and nucleotide sugar metabolism in Corynebacterium jeikeium
Subsystem of 38289.55 (emmamglass/PATHGENN), a genome-scale metabolic model of Corynebacterium jeikeium. It holds 11 reactions and 8 genes.
The model file names no subsystems; reactions are grouped by the subsystem or pathway that their identifiers have in BiGG, VMH, KEGG or MetaCyc, so a group may be only a fragment of its pathway.
Identifiers like rbar:AWN76_000305 are KEGG genes, often of other species, which seem to stand in for this genome's matching genes.

reaction | equation | compartment | EC | gene rule | PMID
rxn15005_c: chitobiose N-acetylglucosaminohydrolase | Chitobiose + H2O <=> 2 N-Acetyl-beta-D-glucosamine | cytosol | 3.2.1.52 | rbar:AWN76_000305 | -
rxn07474_c: rxn07474 | UDP-L-Ara4O + L-Glutamate <=> UDP-L-Ara4N + 2-Oxoglutarate | cytosol | 2.6.1.87, 2.6.1.92 | gph:GEMMAAP_14030 | -
rxn15061_c: D-Glucosamine-6-Phosphate Aminohydrolase (Ketol Isomerizing) | H2O + D-Glucosamine phosphate <=> NH3 + 6-O-phosphonato-beta-D-fructofuranose | cytosol | 3.5.99.6 | coa:DR71_1743 | -
rxn32450_c: Phosphoglucosamine Mutase | D-Glucosamine phosphate <=> D-Glucosamine1-phosphate | cytosol | 5.4.2.10 | coa:DR71_1484 | -
rxn30020_c: Glucosamine-1-Phosphate N-Acetyltransferase | D-Glucosamine1-phosphate + Acetyl-CoA => CoA + H+ + N-Acetyl-D-glucosamine1-phosphate | cytosol | 2.3.1.157 | coa:DR71_525 | -
rxn30068_c: Udp-N-Acetylglucosamine Diphosphorylase | N-Acetyl-D-glucosamine1-phosphate + UTP <=> UDP-N-acetylglucosamine + PPi | cytosol | 2.7.7.23 | coa:DR71_525 | -
rxn16543_c: Udp-N-Acetylglucosamine Hydro-Lyase (Inverting; Udp-2-Acetamido-2,6-Dideoxy-Beta-L-Arabino-Hexos-4-Ulose-Forming) | UDP-N-acetylglucosamine => UDP-2-acetamido-2,6-dideoxy-beta-L-arabino-4-hexulose + H2O | cytosol | 4.2.1.115 | mib:UY43_C0001G0711 | -
rxn00461_c: Phosphoenolpyruvate:Udp-N-Acetyl-D-Glucosamine 1-Carboxyvinyl-Transferase | UDP-N-acetylglucosamine + Phosphoenolpyruvate => UDP-N-acetylglucosamine enolpyruvate + Phosphate | cytosol | 2.5.1.7 | coa:DR71_674 | -
rxn02285_c: UDP-N-acetylmuramate:NADP+ oxidoreductase | NADP + UDP-MurNAc <=> NADPH + H+ + UDP-N-acetylglucosamine enolpyruvate | cytosol | 1.1.1.158, 1.3.1.98 | coa:DR71_1347 | -
rxn02284_c: UDP-N-acetylmuramate:NADP+ oxidoreductase | UDP-MurNAc + NAD <=> NADH + H+ + UDP-N-acetylglucosamine enolpyruvate | cytosol | 1.1.1.158, 1.3.1.98 | coa:DR71_1347 | -
rxn00297_c: UDP-N-acetyl-D-glucosamine 2-epimerase | UDP-N-acetylglucosamine <=> UDP-N-acetyl-D-mannosamine | cytosol | 5.1.3.14 | - | -

Genes: coa:DR71_525, mib:UY43_C0001G0711, rbar:AWN76_000305, gph:GEMMAAP_14030, coa:DR71_674, coa:DR71_1743, coa:DR71_1484, coa:DR71_1347